GCF_040093915.1 (pascalaldo/bigg_models_data): Butanoate metabolism
Organism: an organism or community that the file does not name
13 reactions and 9 genes.
The model file names no subsystems; reactions are grouped by the subsystem or pathway that their identifiers have in BiGG, VMH, KEGG or MetaCyc, so a group may be only a fragment of its pathway.

1. Alcohol dehydrogenase (butanol) NADP depnedent, EC 1.1.1.-, 1.1.1.1, 1.1.1.188, 1.1.1.2, 1.1.1.21
   Butanol + Nicotinamide adenine dinucleotide phosphate → Butanal + H+ + Nicotinamide adenine dinucleotide phosphate - reduced  (cytosol)
   Genes: CLOINNGCF_040093915_09065

2. 3-HYDROXYBUTYRATE-DEHYDROGENASE-RXN, EC 1.1.1.30
   (R)-3-Hydroxybutanoate + Nicotinamide adenine dinucleotide ⇌ Acetoacetate + H+ + Nicotinamide adenine dinucleotide - reduced  (cytosol)

3. R R  butanediol dehydrogenase, EC 1.1.1.4
   R R 2 3 Butanediol + Nicotinamide adenine dinucleotide ⇌ R Acetoin + H+ + Nicotinamide adenine dinucleotide - reduced  (cytosol)
   Genes: CLOINNGCF_040093915_15260 or CLOINNGCF_040093915_15445

4. Acetoin dehydrogenase, EC 1.1.1.303
   R Acetoin + Nicotinamide adenine dinucleotide → Diacetyl + H+ + Nicotinamide adenine dinucleotide - reduced  (cytosol)
   Genes: CLOINNGCF_040093915_15145

5. ACTD_1
   Diacetyl + Nicotinamide adenine dinucleotide - reduced + H+ → R Acetoin + Nicotinamide adenine dinucleotide  (cytosol)
   Genes: CLOINNGCF_040093915_09140

6. Acetoin dehydrogenase
   R Acetoin + Nicotinamide adenine dinucleotide phosphate → Diacetyl + H+ + Nicotinamide adenine dinucleotide phosphate - reduced  (cytosol)
   Genes: CLOINNGCF_040093915_15145

7. SAOR
   Diacetyl + Nicotinamide adenine dinucleotide - reduced + H+ → S-acetoin + Nicotinamide adenine dinucleotide  (cytosol)
   Genes: CLOINNGCF_040093915_09140

8. ARSR
   R Acetoin ⇌ S-acetoin  (cytosol)

9. Butyrate kinase, EC 2.7.2.7
   ATP + Butyrate (n-C4:0) ⇌ ADP + Butanoyl phosphate  (cytosol)

10. Phosphate butyryltransferase, EC 2.3.1.19
   Butanoyl-CoA + Phosphate ⇌ Butanoyl phosphate + Coenzyme A  (cytosol)
   Genes: CLOINNGCF_040093915_19400

11. 3-Hydroxybutanoyl-CoA:NADP+ oxidoreductase, EC 1.1.1.157, 1.1.1.35
   Acetoacetyl-CoA + H+ + Nicotinamide adenine dinucleotide phosphate - reduced ⇌ (S)-3-Hydroxybutanoyl-CoA + Nicotinamide adenine dinucleotide phosphate  (cytosol)
   Genes: CLOINNGCF_040093915_04630

12. HCO3 equilibration reaction, EC 4.2.1.1
   CO2 + H2O ⇌ H+ + Bicarbonate  (cytosol)
   Genes: CLOINNGCF_040093915_11475 (can also be spontaneous)

13. T2ECR
   Crotonoyl-CoA + H+ + Nicotinamide adenine dinucleotide phosphate - reduced → Butanoyl-CoA + Nicotinamide adenine dinucleotide phosphate  (cytosol)
   Genes: CLOINNGCF_040093915_04615

Genes: CLOINNGCF_040093915_15145, CLOINNGCF_040093915_09140, CLOINNGCF_040093915_09065, CLOINNGCF_040093915_15260, CLOINNGCF_040093915_15445, CLOINNGCF_040093915_04630, CLOINNGCF_040093915_11475, CLOINNGCF_040093915_19400, CLOINNGCF_040093915_04615